# Glycolysis / Gluconeogenesis - Klebsiella sp. PCX
KEGG pathway klx00010
Organism: Klebsiella sp. PCX (Prokaryotes > Bacteria > Enterobacteria > Klebsiella)
The steps and any description are KEGG's general ones. This genome's genes are matched to them by orthology.
Only part of this genome's gene assignments is listed here.
Class: Metabolism > Carbohydrate metabolism

Glycolysis is the process of converting glucose into pyruvate and generating small amounts of ATP (energy) and NADH (reducing power). It is a central pathway that produces important precursor metabolites: six-carbon compounds of glucose-6P and fructose-6P and three-carbon compounds of glycerone-P, glyceraldehyde-3P, glycerate-3P, phosphoenolpyruvate, and pyruvate. Acetyl-CoA, another important precursor metabolite, is produced by oxidative decarboxylation of pyruvate. When the enzyme genes of this pathway are examined in completely sequenced genomes, the reaction steps of three-carbon compounds from glycerone-P to pyruvate form a conserved core module, which is found in almost all organisms and which sometimes contains operon structures in bacterial genomes. Gluconeogenesis is a synthesis pathway of glucose from noncarbohydrate precursors. It is essentially a reversal of glycolysis with minor variations of alternative paths.

## Glycolysis (Embden-Meyerhof pathway), glucose => pyruvate (module M00001, complete in this genome)
1) alpha-D-Glucose => alpha-D-Glucose 6-phosphate. ATP + alpha-D-Glucose <=> ADP + alpha-D-Glucose 6-phosphate (R01786, EC 2.7.1.2). Catalysed by glucokinase: glk (GQR96_17695).
2) alpha-D-Glucose 6-phosphate <=> D-Fructose 6-phosphate (R13199, EC 5.3.1.9). Catalysed by glucose-6-phosphate isomerase: pgi (GQR96_01290).
3) D-Fructose 6-phosphate => D-Fructose 1,6-bisphosphate. ATP + D-Fructose 6-phosphate <=> ADP + D-Fructose 1,6-bisphosphate (R00756, EC 2.7.1.11). Catalysed by 6-phosphofructokinase 2: pfkB (GQR96_14520).
4) D-Fructose 1,6-bisphosphate <=> Glycerone phosphate + D-Glyceraldehyde 3-phosphate (R01068, EC 4.1.2.13). Catalysed by fructose-bisphosphate aldolase, class I: fbaB (GQR96_16675).
5) Glycerone phosphate <=> D-Glyceraldehyde 3-phosphate. D-Glyceraldehyde 3-phosphate <=> Glycerone phosphate (R01015, EC 5.3.1.1). Catalysed by triosephosphate isomerase (TIM): tpiA (GQR96_24120).
6) D-Glyceraldehyde 3-phosphate <=> 3-Phospho-D-glyceroyl phosphate. D-Glyceraldehyde 3-phosphate + Orthophosphate + NAD+ <=> 3-Phospho-D-glyceroyl phosphate + NADH + H+ (R01061, EC 1.2.1.12). Catalysed by glyceraldehyde 3-phosphate dehydrogenase (phosphorylating): gapA (GQR96_09775), gap (GQR96_10985).
7) 3-Phospho-D-glyceroyl phosphate <=> 3-Phospho-D-glycerate. ATP + 3-Phospho-D-glycerate <=> ADP + 3-Phospho-D-glyceroyl phosphate (R01512, EC 2.7.2.3). Catalysed by phosphoglycerate kinase: pgk (GQR96_20825).
8) 3-Phospho-D-glycerate <=> 2-Phospho-D-glycerate. 2-Phospho-D-glycerate <=> 3-Phospho-D-glycerate (R01518, EC 5.4.2.11, 5.4.2.12). Catalysed by 2,3-bisphosphoglycerate-dependent phosphoglycerate mutase: gpmA (GQR96_07490); 2,3-bisphosphoglycerate-independent phosphoglycerate mutase: gpmM (GQR96_23910); 2,3-bisphosphoglycerate-dependent phosphoglycerate mutase: gpmB (GQR96_03430).
9) 2-Phospho-D-glycerate <=> Phosphoenolpyruvate. 2-Phospho-D-glycerate <=> Phosphoenolpyruvate + H2O (R00658, EC 4.2.1.11). Catalysed by enolase 1/2/3: eno (GQR96_19470).
10) Phosphoenolpyruvate => Pyruvate. ATP + Pyruvate <=> ADP + Phosphoenolpyruvate (R00200, EC 2.7.1.40). Catalysed by pyruvate kinase: pykF (GQR96_14240), pyk (GQR96_15420).

## Gluconeogenesis, oxaloacetate => fructose-6P (module M00003, complete in this genome)
1) Oxaloacetate => Phosphoenolpyruvate. ATP + Oxaloacetate <=> ADP + Phosphoenolpyruvate + CO2 (R00341, EC 4.1.1.49). Catalysed by phosphoenolpyruvate carboxykinase (ATP): pckA (GQR96_14900), pckA (GQR96_22965).
2) Phosphoenolpyruvate <=> 2-Phospho-D-glycerate. Reaction R00658 (eno), as in step 9 of module M00001.
3) 2-Phospho-D-glycerate <=> 3-Phospho-D-glycerate. Reaction R01518 (gpmA, gpmM, gpmB), as in step 8 of module M00001.
4) 3-Phospho-D-glycerate <=> 3-Phospho-D-glyceroyl phosphate. Reaction R01512 (pgk), as in step 7 of module M00001.
5) 3-Phospho-D-glyceroyl phosphate <=> D-Glyceraldehyde 3-phosphate. Reaction R01061 (gapA, gap), as in step 6 of module M00001.
6) D-Glyceraldehyde 3-phosphate <=> Glycerone phosphate. Reaction R01015 (tpiA), as in step 5 of module M00001.
7) Glycerone phosphate + D-Glyceraldehyde 3-phosphate <=> D-Fructose 1,6-bisphosphate. Reaction R01068 (fbaB), as in step 4 of module M00001.
8) D-Fructose 1,6-bisphosphate => D-Fructose 6-phosphate. D-Fructose 1,6-bisphosphate + H2O <=> D-Fructose 6-phosphate + Orthophosphate (R00762, EC 3.1.3.11). Catalysed by fructose-1,6-bisphosphatase II: glpX (GQR96_24100); fructose-1,6-bisphosphatase I: fbp (GQR96_02315).

## Pyruvate oxidation, pyruvate => acetyl-CoA (module M00307, complete in this genome)
1) Pyruvate + Thiamin diphosphate => 2-(alpha-Hydroxyethyl)thiamine diphosphate. Pyruvate + Thiamin diphosphate <=> 2-(alpha-Hydroxyethyl)thiamine diphosphate + CO2 (R00014, EC 1.2.4.1). Catalysed by pyruvate dehydrogenase E1 component: aceE (GQR96_04060).
2) 2-(alpha-Hydroxyethyl)thiamine diphosphate + Enzyme N6-(lipoyl)lysine <=> [Dihydrolipoyllysine-residue acetyltransferase] S-acetyldihydrolipoyllysine + Thiamin diphosphate (R03270, EC 1.2.4.1). Catalysed by pyruvate dehydrogenase E1 component: aceE.
3) [Dihydrolipoyllysine-residue acetyltransferase] S-acetyldihydrolipoyllysine <=> Acetyl-CoA + Enzyme N6-(dihydrolipoyl)lysine. Acetyl-CoA + Enzyme N6-(dihydrolipoyl)lysine <=> CoA + [Dihydrolipoyllysine-residue acetyltransferase] S-acetyldihydrolipoyllysine (R02569, EC 2.3.1.12). Catalysed by pyruvate dehydrogenase E2 component (dihydrolipoyllysine-residue acetyltransferase): GQR96_04840.
* Alternative to steps 1-3: Pyruvate => Acetyl-CoA. Pyruvate + CoA + NAD+ <=> Acetyl-CoA + CO2 + NADH + H+ (R00209, EC 1.2.1.104). Catalysed by pyruvate dehydrogenase E1 component: aceE; dihydrolipoyl dehydrogenase: lpdA (GQR96_04070), lpdA (GQR96_04835); pyruvate dehydrogenase E2 component (dihydrolipoyllysine-residue acetyltransferase): GQR96_04840. Alternatively: 2 Reduced ferredoxin + Acetyl-CoA + CO2 + 2 H+ <=> 2 Oxidized ferredoxin + Pyruvate + CoA (R01196, EC 1.2.7.1). Catalysed by pyruvate-ferredoxin/flavodoxin oxidoreductase: nifJ (GQR96_10655), nifJ (GQR96_16185). Alternatively: Pyruvate + CoA + Oxidized flavodoxin <=> Acetyl-CoA + CO2 + Reduced flavodoxin (R10866, EC 1.2.8.1). Catalysed by pyruvate-ferredoxin/flavodoxin oxidoreductase: nifJ.
4) Enzyme N6-(dihydrolipoyl)lysine <=> Enzyme N6-(lipoyl)lysine. Enzyme N6-(dihydrolipoyl)lysine + NAD+ <=> Enzyme N6-(lipoyl)lysine + NADH + H+ (R07618, EC 1.8.1.4). Catalysed by dihydrolipoyl dehydrogenase: lpdA.

## Further reactions
* alpha-D-Glucose <=> beta-D-Glucose (R01602, EC 5.1.3.3). Catalysed by aldose 1-epimerase: galM (GQR96_07495).
* beta-D-Glucose => beta-D-Glucose 6-phosphate. ATP + beta-D-Glucose <=> ADP + beta-D-Glucose 6-phosphate (R01600, EC 2.7.1.2). Catalysed by glucokinase: glk.
* alpha-D-Glucose 6-phosphate <=> beta-D-Glucose 6-phosphate (R02739, EC 5.3.1.9). Catalysed by glucose-6-phosphate isomerase: pgi.
* alpha-D-Glucose 6-phosphate <=> beta-D-Fructose 6-phosphate (R02740, EC 5.3.1.9). Catalysed by glucose-6-phosphate isomerase: pgi.
* Acetate => Acetyl-CoA. ATP + Acetate + CoA <=> AMP + Diphosphate + Acetyl-CoA (R00235, EC 6.2.1.1). Catalysed by acetyl-CoA synthetase: acs (GQR96_01610).
* Acetaldehyde <=> Acetate. Acetaldehyde + NADP+ + H2O <=> Acetate + NADPH + H+ (R00711, EC 1.2.1.-). Catalysed by aldehyde dehydrogenase: GQR96_18790.
* Ethanol <=> Acetaldehyde. Ethanol + NAD+ <=> Acetaldehyde + NADH + H+ (R00754, EC 1.1.1.1). Catalysed by acetaldehyde dehydrogenase / alcohol dehydrogenase: adhE (GQR96_14605); alcohol dehydrogenase, propanol-preferring: adhP (GQR96_12760).
* D-Glucose 1-phosphate => alpha-D-Glucose. D-Glucose 1-phosphate + H2O <=> alpha-D-Glucose + Orthophosphate (R00947, EC 3.1.3.10). Catalysed by glucose-1-phosphatase: agp (GQR96_08825); glucose-1-phosphatase: yihX (GQR96_00185).
* D-Glucose 1-phosphate <=> alpha-D-Glucose 6-phosphate (R00959, EC 5.4.2.2). Catalysed by phosphoglucomutase: pgm (GQR96_07235).
* D-Glucose => alpha-D-Glucose 6-phosphate. Protein N(pi)-phospho-L-histidine + D-Glucose <=> Protein histidine + alpha-D-Glucose 6-phosphate (R02738, EC 2.7.1.199). Catalysed by sugar PTS system EIIA component: crr (GQR96_17825); glucose PTS system EIICB or EIICBA component: ptsG (GQR96_09190); maltose/glucose PTS system EIICB component: malX (GQR96_11035).
* Salicin => Salicin 6-phosphate. Protein N(pi)-phospho-L-histidine + Salicin <=> Protein histidine + Salicin 6-phosphate (R04394, EC 2.7.1.-). Catalysed by beta-glucoside (arbutin/salicin/cellobiose) PTS system EIICB component: ascF (GQR96_19130); sugar PTS system EIIA component: crr.
* Salicin 6-phosphate => beta-D-Glucose 6-phosphate. Salicin 6-phosphate + H2O <=> Salicyl alcohol + beta-D-Glucose 6-phosphate (R05134, EC 3.2.1.86). Catalysed by 6-phospho-beta-glucosidase: bglA (GQR96_20710).
* Arbutin => Arbutin 6-phosphate. Protein N(pi)-phospho-L-histidine + Arbutin <=> Protein histidine + Arbutin 6-phosphate (R05132, EC 2.7.1.-). Catalysed by beta-glucoside (arbutin/salicin/cellobiose) PTS system EIICB component: ascF; sugar PTS system EIIA component: crr.
* Arbutin 6-phosphate => beta-D-Glucose 6-phosphate. Arbutin 6-phosphate + H2O <=> Hydroquinone + beta-D-Glucose 6-phosphate (R05133, EC 3.2.1.86). Catalysed by 6-phospho-beta-glucosidase: bglA.

## Modules complete in this genome
* Glycolysis, core module involving three-carbon compounds (M00002)
* Gluconeogenesis, oxaloacetate => fructose-6P (M00003)
* Glycolysis (Embden-Meyerhof pathway), glucose => pyruvate (M00001)
* Pyruvate oxidation, pyruvate => acetyl-CoA (M00307)
